One subsystem of iEco1301_UTI89 (laurashub/BMI206IndividualProject), a genome-scale metabolic model of an organism or community that the file does not name: 8 reactions and 10 genes.

- Isocitrate -> Glyoxylate + Succinate in the cytosol. Isocitrate lyase (EC 4.1.3.1), encoded by UTI89_C4616.
- Acetyl-CoA + Glyoxylate + H2O -> CoA + H+ + L-Malate in the cytosol. malate synthase (EC 4.1.3.2), encoded by (UTI89_C4615) or (UTI89_C3423).
- L-Malate + NAD+ -> CO2 + NADH + Pyruvate in the cytosol. malic enzyme (NAD) (EC 1.1.1.38), encoded by UTI89_C1716.
- L-Malate + NADP+ -> CO2 + NADPH + Pyruvate in the cytosol. malic enzyme (NADP) (EC 1.1.1.40), encoded by UTI89_C2819.
- H2O + Diphosphate -> H+ + 2 Phosphate in the cytosol. inorganic diphosphatase (EC 3.6.1.1), encoded by (UTI89_C4873) or (UTI89_C2850) or (UTI89_C3149).
- H2O + Inorganic triphosphate -> H+ + Phosphate + Diphosphate in the cytosol. inorganic triphosphatase (EC 3.6.1.1), encoded by (UTI89_C3149) or (UTI89_C2850).
- CO2 + H2O + Phosphoenolpyruvate -> H+ + Oxaloacetate + Phosphate in the cytosol. phosphoenolpyruvate carboxylase (EC 4.1.1.31), encoded by UTI89_C4592.
- ATP + Oxaloacetate -> ADP + CO2 + Phosphoenolpyruvate in the cytosol. phosphoenolpyruvate carboxykinase (EC 4.1.1.49), encoded by UTI89_C3936.

Subsystem: Anaplerotic Reactions